One subsystem of AGORA2 Mycobacterium abscessus 3A 0810 R, a genome-scale metabolic model of Mycobacterium abscessus 3A 0810 R, version 2.01: 42 reactions and 78 genes.
Reactions are grouped by the subsystem they have in other AGORA2 strains.

1. (S)-2-methylbutanoyl-CoA:enzyme N6-(dihydrolipoyl)lysine S-(2-methylbutanoyl)transferase, EC 2.3.1.168
   2-methylbutanoyl-CoA(4-) + dihydrolipoamide ⇌ S-(2-Methylbutanoyl)-dihydrolipoamide + CoA  (cytoplasm)
   Genes: HJ95_RS21270 or HJ95_RS00725 or HJ95_RS16020
   MetaNetX MNXR80058

2. 3-methylbutanoyl-CoA:enzyme N6-(dihydrolipoyl)lysine, EC 2.3.1.168
   dihydrolipoamide + Isovaleryl-CoA ⇌ S-(2-Methylbutanoyl)-dihydrolipoamide + CoA  (cytoplasm)
   Genes: HJ95_RS00725 or HJ95_RS16020 or HJ95_RS21270
   MetaNetX MNXR80105

3. LPAMMBT2, EC 1.2.4.4
   2-Methyl-1-hydroxybutyl-TPP + lipoamide ⇌ S-(2-Methylbutanoyl)-dihydrolipoamide + Thiamine diphosphate  (cytoplasm)
   Genes: HJ95_RS21265 and HJ95_RS21260
   MetaNetX MNXR80309

4. Branched-chain alpha-keto acid dehydrogenase, E1 component, beta subunit (EC 1.2.4.4)
   3-methyl-2-oxobutanoate + H+ + Thiamine diphosphate → 2-Methyl-1-hydroxypropyl-TPP + CO2  (cytoplasm)
   Genes: HJ95_RS21260 and HJ95_RS21265
   MetaNetX MNXR75110

5. LPAMMPT, EC 1.2.4.4
   2-Methyl-1-hydroxypropyl-TPP + lipoamide ⇌ S-(2-Methylpropanoyl)-dihydrolipoamide + Thiamine diphosphate  (cytoplasm)
   Genes: HJ95_RS21260 and HJ95_RS21265
   MetaNetX MNXR80306

6. 2-methylpropanoyl-coa[c]:enzyme N6-(dihydrolipoyl)lysine, EC 2.3.1.168
   dihydrolipoamide + isobutyryl-CoA(4-) ⇌ S-(2-Methylpropanoyl)-dihydrolipoamide + CoA  (cytoplasm)
   Genes: HJ95_RS00725 or HJ95_RS16020 or HJ95_RS21270
   MetaNetX MNXR79575

7. 3 methyl 2 oxopentanoate decarboxylase, EC 1.2.4.4
   3-methyl-2-oxopentanoate + H+ + Thiamine diphosphate → 2-Methyl-1-hydroxybutyl-TPP + CO2  (cytoplasm)
   Genes: HJ95_RS21265 and HJ95_RS21260
   MetaNetX MNXR80308

8. 4-methyl-2-oxopentanoate decarboxylase, EC 1.2.4.4
   4-methyl-2-oxopentanoate + H+ + Thiamine diphosphate → 3-Methyl-1-hydroxybutyl-TPP + CO2  (cytoplasm)
   Genes: HJ95_RS21260 and HJ95_RS21265
   MetaNetX MNXR75112

9. LPAMMBT, EC 1.2.4.4
   3-Methyl-1-hydroxybutyl-TPP + lipoamide ⇌ S-(3-Methylbutanoyl)-dihydrolipoamide + Thiamine diphosphate  (cytoplasm)
   Genes: HJ95_RS21260 and HJ95_RS21265
   MetaNetX MNXR80307

10. (S)-2-Aceto-2-hydroxybutanoate pyruvate-lyase (carboxylating), EC 2.2.1.6
   2-Oxobutanoate + Hydroxy ethyl Thiamin diphosphate ⇌ (S)-2-Aceto-2-hydroxybutanoate + Thiamine diphosphate  (cytoplasm)
   Genes: 1001717.3.3487_7.peg or 1001717.3.3488_6.peg
   MetaNetX MNXR79679

11. (S)-2-Aceto-2-hydroxybutanoate isomerase, EC 1.1.1.86, 5.4.99.3
   (S)-2-Aceto-2-hydroxybutanoate ⇌ (R)-3-Hydroxy-3-methyl-2-oxopentanoate  (cytoplasm)
   Genes: HJ95_RS08875
   MetaNetX MNXR76597

12. (R)-2,3-Dihydroxy-3-methylpentanoate:NADP+ oxidoreductase, EC 1.1.1.86
   (R)-2,3-Dihydroxy-3-methylpentanoate + NADP+ ⇌ (R)-3-Hydroxy-3-methyl-2-oxopentanoate + H+ + NADPH  (cytoplasm)
   Genes: HJ95_RS08875
   MetaNetX MNXR83171

13. ketol-acid reductoisomerase (2-Acetolactate), EC 1.1.1.86
   (S)-2-Aceto-2-hydroxybutanoate + H+ + NADPH ⇌ (R)-2,3-Dihydroxy-3-methylpentanoate + NADP+  (cytoplasm)
   Genes: 1001717.3.3486.peg

14. Dihydroxy-acid dehydratase (2,3-dihydroxy-3-methylpentanoate), EC 4.2.1.9
   (R)-2,3-Dihydroxy-3-methylpentanoate → 3-methyl-2-oxopentanoate + H2O  (cytoplasm)
   Genes: 1001717.3.4816.peg or 1001717.3.4913.peg
   MetaNetX MNXR79704

15. Isoleucine Transaminase, EC 2.6.1.42
   2-Oxoglutarate + L-isoleucine ⇌ 3-methyl-2-oxopentanoate + L-glutamate  (cytoplasm)
   Genes: 1001717.3.1988_18.peg
   Rhea 24804; KEGG R02199; MetaNetX MNXR96228

16. Leucine Transaminase, EC 2.6.1.42, 2.6.1.6, 2.6.1.67
   2-Oxoglutarate + L-leucine ⇌ 4-methyl-2-oxopentanoate + L-glutamate  (cytoplasm)
   Genes: 1001717.3.1988_18.peg
   Rhea 18324; KEGG R01090; MetaNetX MNXR96229

17. Valine Transaminase, EC 2.6.1.42, 2.6.1.6
   2-Oxoglutarate + L-valine ⇌ 3-methyl-2-oxobutanoate + L-glutamate  (cytoplasm)
   Genes: 1001717.3.1988_18.peg
   KEGG R01214; MetaNetX MNXR96230

18. 3-methyl-2-oxobutanoate synthase, EC 2.3.3.13, 4.1.3.12
   3-Carboxy-3-hydroxy-4-methylpentanoate + CoA + H+ ⇌ 3-methyl-2-oxobutanoate + Acetyl-CoA + H2O  (cytoplasm)
   Genes: 1001717.3.271.peg
   MetaNetX MNXR3135

19. pyruvatethiamin diphosphate acetaldehydetransferase, EC 2.2.1.6
   H+ + Pyruvate + Thiamine diphosphate → CO2 + Hydroxy ethyl Thiamin diphosphate  (cytoplasm)
   Genes: (HJ95_RS08865 and HJ95_RS08870) or HJ95_RS16325 or (HJ95_RS00715 and HJ95_RS00720)
   MetaNetX MNXR73600

20. 2-Acetolactate pyruvate-lyase (carboxylating), EC 2.2.1.6
   (S)-2-Acetolactate + Thiamine diphosphate ⇌ Hydroxy ethyl Thiamin diphosphate + Pyruvate  (cytoplasm)
   Genes: 1001717.3.3487_7.peg or 1001717.3.3488_6.peg
   MetaNetX MNXR70454

21. Lipoamide synthase, EC 1.2.4.1
   S-Acetyldihydrolipoamide + Thiamine diphosphate → Hydroxy ethyl Thiamin diphosphate + lipoamide  (cytoplasm)
   Genes: HJ95_RS16325 or (HJ95_RS00720 and HJ95_RS00715)
   MetaNetX MNXR79609

22. (S)-2-methylbutanoyl-coa[c]:acceptor 2,3-oxidoreductase, EC 1.3.8.1, 1.3.8.7, 1.3.99.12
   2-methylbutanoyl-CoA(4-) + FAD ⇌ 2-methylcrotonoyl-CoA(4-) + FADH2  (cytoplasm)
   Genes: HJ95_RS19820 or HJ95_RS08050
   MetaNetX MNXR81481

23. 3-hydroxyisobutyryl-CoA hydrolase, EC 3.1.2.4
   (S)-3-Hydroxyisobutyryl-CoA + H2O → 3-hydroxy-2-methylpropanoate + CoA + H+  (cytoplasm)
   Genes: HJ95_RS19825
   MetaNetX MNXR32754

24. 3 hydroxyisobutyrate dehydrogenase, EC 1.1.1.31
   3-hydroxy-2-methylpropanoate + NAD+ → 2-methyl-3-oxopropanoate + H+ + NADH  (cytoplasm)
   Genes: HJ95_RS02760 or HJ95_RS19830 or HJ95_RS19660 or HJ95_RS21935 or HJ95_RS21925 or HJ95_RS21480 or HJ95_RS04685
   MetaNetX MNXR2960

25. methylmalonate-semialdehyde dehydrogenase, EC 1.2.1.27
   2-methyl-3-oxopropanoate + CoA + NAD+ → CO2 + NADH + Propanoyl-CoA  (cytoplasm)
   Genes: HJ95_RS03425 or HJ95_RS19815
   MetaNetX MNXR3609

26. (S)-2-methylbutanoyl-CoA:oxygen 2,3-oxidoreductase, EC 1.3.8.1
   2 2-methylbutanoyl-CoA(4-) + O2 → 2 2-methylcrotonoyl-CoA(4-) + 2 H2O  (cytoplasm)
   Genes: HJ95_RS22740 or HJ95_RS13860 or HJ95_RS08055 or HJ95_RS07590 or HJ95_RS03475 or HJ95_RS10970 or HJ95_RS16435 or HJ95_RS07595 or HJ95_RS07395 or HJ95_RS24335 or HJ95_RS20405 or HJ95_RS22735 or HJ95_RS22745 or HJ95_RS09850 or HJ95_RS13540 or HJ95_RS15365 or HJ95_RS00750 or HJ95_RS14435 or HJ95_RS10255 or HJ95_RS00215 or HJ95_RS07310
   MetaNetX MNXR79601

27. 3-Methylbutanoyl-CoA:(acceptor) 2,3-oxidoreductase, EC 1.3.8.4
   FAD + Isovaleryl-CoA ⇌ 3-methylbut-2-enoyl-CoA(4-) + FADH2  (cytoplasm)
   Genes: HJ95_RS02510 or HJ95_RS20390 or HJ95_RS15345 or HJ95_RS15445
   MetaNetX MNXR81484

28. Methylcrotonyl-CoA carboxylase, EC 6.4.1.4
   3-methylbut-2-enoyl-CoA(4-) + ATP + Bicarbonate ⇌ trans-3-methylglutaconyl-CoA(5-) + ADP + H+ + phosphate  (cytoplasm)
   Genes: HJ95_RS15440 or HJ95_RS20400 or HJ95_RS02505 or ((HJ95_RS02500 or HJ95_RS15435 or HJ95_RS20395 or HJ95_RS07335) and unknown gene)
   MetaNetX MNXR3438

29. (S)-3-Hydroxy-3-methylglutaryl-CoA hydro-lyase, EC 4.2.1.18
   Hydroxymethylglutaryl-CoA ⇌ trans-3-methylglutaconyl-CoA(5-) + H2O  (cytoplasm)
   Genes: HJ95_RS20410
   MetaNetX MNXR3519

30. acyl-CoA dehydrogenase (Isobutiryl-CoA), EC 1.3.8.1
   2 isobutyryl-CoA(4-) + O2 → 2 2-Methylprop-2-enoyl-CoA + 2 H2O  (cytoplasm)
   Genes: HJ95_RS07310 or HJ95_RS00215 or HJ95_RS10255 or HJ95_RS15365 or HJ95_RS00750 or HJ95_RS14435 or HJ95_RS13540 or HJ95_RS09850 or HJ95_RS22745 or HJ95_RS22735 or HJ95_RS20405 or HJ95_RS24335 or HJ95_RS07395 or HJ95_RS07595 or HJ95_RS16435
   MetaNetX MNXR428

31. 2-Methylpropanoyl-coa[c]:(acceptor) 2,3-oxidoreductase, EC 1.3.8.1, 1.3.8.7, 1.3.99.12
   FAD + isobutyryl-CoA(4-) ⇌ 2-Methylprop-2-enoyl-CoA + FADH2  (cytoplasm)
   Genes: HJ95_RS19820 or HJ95_RS08050
   MetaNetX MNXR81485

32. dihydroxy-acid dehydratase (2,3-dihydroxy-3-methylbutanoate), EC 4.2.1.9
   (R)-2,3-Dihydroxy-3-methylbutanoate → 3-methyl-2-oxobutanoate + H2O  (cytoplasm)
   Genes: 1001717.3.4816.peg or 1001717.3.4913.peg
   MetaNetX MNXR68691

33. (2R,3S)-3-methylmalate:NAD+ oxidoreductase
   D-erythro-3-Methylmalate + NAD+ → 2-Oxobutanoate + CO2 + NADH  (cytoplasm)
   Genes: 1001717.3.3465.peg

34. 3-isopropylmalate dehydrogenase (EC 1.1.1.85)
   3-Carboxy-2-hydroxy-4-methylpentanoate + NAD+ ⇌ 3-Carboxy-4-methyl-2-oxopentanoate + H+ + NADH  (cytoplasm)
   Genes: 1001717.3.3465.peg
   MetaNetX MNXR3132

35. 2-Oxo-4-methyl-3-carboxypentanoate decarboxylation, EC 1.1.1.85
   3-Carboxy-4-methyl-2-oxopentanoate + H+ → 4-methyl-2-oxopentanoate + CO2  (cytoplasm)
   MetaNetX MNXR3962

36. 3-isopropylmalate dehydratase, EC 4.2.1.33
   3-Carboxy-2-hydroxy-4-methylpentanoate ⇌ 2-Isopropylmaleate + H2O  (cytoplasm)
   Genes: 1001717.3.3455_16.peg or 1001717.3.3456_15.peg
   MetaNetX MNXR3134

37. 2-isopropylmalate hydratase, EC 4.2.1.33
   2-Isopropylmaleate + H2O ⇌ 3-Carboxy-3-hydroxy-4-methylpentanoate  (cytoplasm)
   Genes: 1001717.3.3455_16.peg or 1001717.3.3456_15.peg
   MetaNetX MNXR3133

38. ketol-acid reductoisomerase (2,3-dihydroxy-3-methylbutanoate), EC 1.1.1.86
   (R)-2,3-Dihydroxy-3-methylbutanoate + NADP+ ⇌ (S)-2-Acetolactate + H+ + NADPH  (cytoplasm)
   Genes: 1001717.3.3486.peg
   MetaNetX MNXR69294

39. (S)-2-Acetolactate isomerase, EC 5.4.99.3, 1.1.1.86
   (S)-2-Acetolactate ⇌ 2-Oxo-3-hydroxyisovalerate  (cytoplasm)
   Genes: 1001717.3.3486.peg
   MetaNetX MNXR74397

40. ketol-acid reductoisomerase (2,3-dihydroxy-3-methylbutanoate), EC 1.1.1.86
   (R)-2,3-Dihydroxy-3-methylbutanoate + NADP+ ⇌ 2-Oxo-3-hydroxyisovalerate + H+ + NADPH  (cytoplasm)
   Genes: 1001717.3.3486.peg
   MetaNetX MNXR74267

41. 2-Methylacetyl-CoA thiolase, EC 2.3.1.16
   2-methylacetoacetyl-CoA(4-) + CoA → Acetyl-CoA + Propanoyl-CoA  (cytoplasm)
   Genes: HJ95_RS21485 or HJ95_RS02985 or HJ95_RS16430 or HJ95_RS18470 or HJ95_RS08205 or HJ95_RS24095 or HJ95_RS10950 or HJ95_RS19800 or HJ95_RS22710 or HJ95_RS21545 or HJ95_RS20760 or HJ95_RS21235
   MetaNetX MNXR342

42. methylmalonate-semialdehyde dehydrogenase (malonic semialdehyde), EC 1.2.1.27
   CoA + 3-oxopropanoate + NAD+ → Acetyl-CoA + CO2 + NADH  (cytoplasm)
   Genes: HJ95_RS03425 or HJ95_RS19815
   MetaNetX MNXR3607

Genes: HJ95_RS08875, HJ95_RS21270, HJ95_RS00725, HJ95_RS16020, HJ95_RS19820, HJ95_RS08050, HJ95_RS19825, HJ95_RS21260, HJ95_RS21265, 1001717.3.271.peg, 1001717.3.3487_7.peg, 1001717.3.3488_6.peg, HJ95_RS08865, HJ95_RS08870, HJ95_RS16325, HJ95_RS00715, HJ95_RS00720, HJ95_RS22740, HJ95_RS13860, HJ95_RS08055, HJ95_RS07590, HJ95_RS03475, HJ95_RS10970, HJ95_RS16435, HJ95_RS07595, HJ95_RS07395, HJ95_RS24335, HJ95_RS20405, HJ95_RS22735, HJ95_RS22745, HJ95_RS09850, HJ95_RS13540, HJ95_RS15365, HJ95_RS00750, HJ95_RS14435, HJ95_RS10255, HJ95_RS00215, HJ95_RS07310, HJ95_RS02510, HJ95_RS20390, HJ95_RS15345, HJ95_RS15445, 1001717.3.3486.peg, 1001717.3.4816.peg, 1001717.3.4913.peg, HJ95_RS02760, HJ95_RS19830, HJ95_RS19660, HJ95_RS21935, HJ95_RS21925, HJ95_RS21480, HJ95_RS04685, 1001717.3.1988_18.peg, 1001717.3.3465.peg, 1001717.3.3455_16.peg, 1001717.3.3456_15.peg, HJ95_RS21485, HJ95_RS02985, HJ95_RS16430, HJ95_RS18470, HJ95_RS08205, HJ95_RS24095, HJ95_RS10950, HJ95_RS19800, HJ95_RS22710, HJ95_RS21545, HJ95_RS20760, HJ95_RS21235, HJ95_RS15440, HJ95_RS20400, HJ95_RS02505, HJ95_RS02500, HJ95_RS15435, HJ95_RS20395, HJ95_RS07335, HJ95_RS20410, HJ95_RS03425, HJ95_RS19815

Subsystem: Valine, leucine, and isoleucine metabolism